Sulfur relay system - Streptomyces sp. CFMR 7
KEGG pathway scz04122
Organism: Streptomyces sp. CFMR 7 (Prokaryotes > Bacteria > Actinomycetota > Streptomyces)
Projected from a reference pathway through KEGG orthologs, so not all of it need apply to this organism.
Class: Genetic Information Processing > Folding, sorting and degradation

Ubiquitin and ubiquitin-like proteins (Ubls) are signalling messengers that control many cellular functions, such as cell proliferation, apoptosis, and DNA repair. It is suggested that Ub-protein modification evolved from prokaryotic sulfurtransfer systems. Molybdenum cofactor (Moco) and thiamin are sulfur-containing cofactors whose biosynthesis includes a key sulfur transfer step that uses unique sulfur carrier proteins, MoaD and ThiS. Ubiquitin, MoaD, and ThiS are all structurally related proteins whose C-termini are activated through adenylation by homologous E1-like enzymes. s2T biosynthesis may share similar chemistry with Moco and thiamin synthesis. In Saccharomyces cerevisiae, Urm1 and Uba4 function as part of a ubl protein conjugation system, though they have sequence homology to bacterial sulfur-transfer enzymes and the ability to function in sulfur transfer.

## Interactions and regulation (reference wiring, genes placed by orthology)
ABE83_09950 [iscS] activates ABE83_16425 [TST]/ABE83_08215 [TST].
ABE83_15845 [moaD]/ABE83_23460 [moaD]/ABE83_16440 [moaD] binds ABE83_11585 [moeZR].
ABE83_15845 [moaD]/ABE83_23460 [moaD]/ABE83_16440 [moaD] activates ABE83_11465 [MOCS2B].
ABE83_09950 [iscS] activates ABE83_11585 [moeZR].
ABE83_09950 [iscS] activates ABE83_02985 [thiI].

## Genes
ABE83_09950: cysteine desulfurase [K04487; EC 2.8.1.7]
ABE83_16425: thiosulfate sulfurtransferase [K01011; EC 2.8.1.1, 2.8.1.2]
ABE83_08215: 3-mercaptopyruvate sulfurtransferase [K01011; EC 2.8.1.1, 2.8.1.2]
ABE83_09940: thiouridylase [K00566; EC 2.8.1.13]
ABE83_11465: molybdopterin biosynthesis protein MoeE [K03635; EC 2.8.1.12]
ABE83_28850: molybdenum cofactor biosynthesis protein MoeA [K03639; EC 4.1.99.22]
ABE83_15845: molybdenum cofactor biosynthesis protein MoaD [K03636]
ABE83_23460: thiamine biosynthesis protein ThiS [K03636]
ABE83_16440: thiamine biosynthesis protein ThiS [K03636]
ABE83_11585: molybdopterin biosynthesis-like protein MoeZ [K21147; EC 2.7.7.80, 2.7.7.-, 2.8.1.11, 2.8.1.-]
ABE83_21895: molybdenum cofactor biosynthesis protein MoaC [K03637; EC 4.6.1.17]
ABE83_02985: thiamine biosynthesis protein ThiI [K03151; EC 2.8.1.4]
ABE83_27430: thiamine biosynthesis protein ThiS [K03154]
cysM (ABE83_23465): cysteine synthase [K21148; EC 2.5.1.113]
ABE83_23440: peptidase [K21140; EC 3.13.1.6]
